SRR9219885.asm1 (Gibbons-Lab/2021_microbiome_course_data): Lysine degradation
Organism: an organism or community that the file does not name
3 reactions and 4 genes.
The model file names no subsystems; reactions are grouped by the subsystem or pathway that their identifiers have in BiGG, VMH, KEGG or MetaCyc, so a group may be only a fragment of its pathway.

1. BUTCT2
   Acetoacetate + Butanoyl-CoA => Acetoacetyl-CoA + Butyrate (n-C4:0)  (cytosol)
   Genes: k141_118_31 and k141_118_32

2. GCDH
   Glutaryl-CoA mitochondria <=> Crotonoyl-CoA + CO2 + H+  (cytosol)
   Genes: k141_235_80

3. OGDE1
   2 Oxoadipate + Lipoamide + H+ => S-Glutaryldihydrolipoamide + CO2  (cytosol)
   Genes: k141_201_161